# Cardiolipin Biosynthesis CL(10:0/12:0/20:1(11Z)/28:1(11Z)) (PW003924)

Organism: Saccharomyces cerevisiae S288C
Source: YMDB

## Reactions of these enzymes among the pathway's metabolites
1. PA(10:0/12:0) + Hydrogen Ion + Cytidine triphosphate => Pyrophosphate + CDP-DG(10:0/12:0); enzyme: Phosphatidate cytidylyltransferase (CDS1), Phosphatidate cytidylyltransferase, mitochondrial (TAM41)
2. CDP-DG(10:0/12:0) + Glycerol 3-phosphate => PGP(16:0/16:0) + Hydrogen Ion + Cytidine monophosphate; enzyme: CDP-diacylglycerol--glycerol-3-phosphate 3-phosphatidyltransferase (PGS1)
3. PGP(16:0/16:0) + water => phosphate + PG(16:0/16:0); enzyme: Phosphatidylglycerophosphatase GEP4, mitochondrial (GEP4)
4. PG(16:0/16:0) + CDP-DG(20:1(11Z)/28:1(11Z)) => Cytidine monophosphate + Hydrogen Ion + CL(10:0/12:0/20:1(11Z)/28:1(11Z)); enzyme: Cardiolipin synthase (CRD1)
5. CL(10:0/12:0/20:1(11Z)/28:1(11Z)) => 1-MLCL(0:0/16:0/16:0/16:0); enzyme: Cld1p (N1P9W4)
6. 2-MLCL(10:0/12:0/20:1(11Z)/0:0) => CL(10:0/12:0/20:1(11Z)/28:1(11Z)); enzyme: Taz1p (N1NWI7)

## Proteins
Probable 1-acyl-sn-glycerol-3-phosphate acyltransferase (SLC1, YDL052C, P33333); Glycerol-3-phosphate O-acyltransferase 1 (GPT1, YBL011W, P32784); Glycerol-3-phosphate O-acyltransferase 2 (GPT2, YKR067W, P36148); Lysophospholipid acyltransferase (ALE1, YOR175C, Q08548); CDP-diacylglycerol--glycerol-3-phosphate 3-phosphatidyltransferase (PGS1, YCL004W, P25578); Phosphatidate cytidylyltransferase (CDS1, YBR029C, P38221); Cardiolipin synthase (CRD1, YDL142C, Q07560); Lipase 5 (TGL5, YOR081C, Q12043); Lipase 4 (TGL4, YKR089C, P36165); Phosphatidylglycerophosphatase GEP4, mitochondrial (GEP4, YHR100C, P38812); Taz1p (N1NWI7); Cld1p (N1P9W4); Mitochondrial distribution and morphology protein 35 (MDM35, YKL053C-A, O60200); Mitochondrial distribution and morphology protein 10 (MDM10, YAL010C, P18409); Maintenance of mitochondrial morphology protein 1 (MMM1, YLL006W, P41800); Mitochondrial distribution and morphology protein 34 (MDM34, YGL219C, P53083); Phosphatidate cytidylyltransferase, mitochondrial (TAM41, YGR046W, P53230); Protein UPS1, mitochondrial (UPS1, YLR193C, Q05776); Lysophosphatidic acid:oleoyl-CoA acyltransferase 1 (LOA1, YPR139C, Q06508); Mitochondrial distribution and morphology protein 12 (MDM12, YOL009C, Q92328)

## Metabolites
Coenzyme A; Glycerol 3-phosphate; Pyrophosphate; LPA(16:0/0:0); Cytidine triphosphate; Palmityl-CoA; Dihydroxyacetone phosphate; Cytidine monophosphate; NADPH; NADP; hexadec-2-enoyl-CoA; palmitoyl-CoA; hydron; water; phosphate; PA(16:0/16:1(9Z)); CL(10:0/12:0/20:1(11Z)/28:1(11Z)); 1-MLCL(0:0/16:0/16:0/16:0); 2-MLCL(10:0/12:0/20:1(11Z)/0:0); CDP-DG(10:0/12:0); CDP-DG(20:1(11Z)/28:1(11Z)); PA(10:0/12:0); PGP(16:0/16:0); PG(16:0/16:0); Glycerone phosphate